Pathway: Biosynthesis of secondary metabolites - Andreesenella formicacetica (part 2 of 2)
KEGG pathway cfm01110
Organism: Andreesenella formicacetica (Prokaryotes > Bacteria > Clostridia > Andreesenella)
Derived from the reference map by orthology, which does not show that the pathway is active here.

[Further reactions]
- L-Arogenate <=> L-Phenylalanine. L-Arogenate <=> L-Phenylalanine + H2O + CO2 (R00691, EC 4.2.1.51). Catalysed by prephenate dehydratase: BJL90_07815.
- L-Glutamate + L-Cysteine => gamma-L-Glutamyl-L-cysteine. ATP + L-Glutamate + L-Cysteine <=> ADP + Orthophosphate + gamma-L-Glutamyl-L-cysteine (R00894, EC 6.3.2.2). Catalysed by glutamate---cysteine ligase: BJL90_04385.
- trans,trans-Farnesyl diphosphate <=> di-trans,poly-cis-Undecaprenyl diphosphate. trans,trans-Farnesyl diphosphate + 8 Isopentenyl diphosphate <=> di-trans,poly-cis-Undecaprenyl diphosphate + 8 Diphosphate (R06447, EC 2.5.1.31). Catalysed by undecaprenyl diphosphate synthase: BJL90_16085, BJL90_16375.
- Acyl-carrier protein + Malonyl-CoA <=> Malonyl-[acyl-carrier protein]. Malonyl-CoA + Acyl-carrier protein <=> CoA + Malonyl-[acyl-carrier protein] (R01626, EC 2.3.1.39). Catalysed by [acyl-carrier-protein] S-malonyltransferase: BJL90_16715.
- Acetyl-CoA <=> Malonyl-CoA. ATP + Acetyl-CoA + HCO3- <=> ADP + Orthophosphate + Malonyl-CoA (R00742, EC 6.4.1.2). Catalysed by acetyl-CoA carboxylase, biotin carboxylase subunit: BJL90_17515; acetyl-CoA carboxylase carboxyl transferase subunit alpha: BJL90_17525; acetyl-CoA carboxylase carboxyl transferase subunit beta: BJL90_17520; acetyl-CoA carboxylase biotin carboxyl carrier protein: BJL90_17510.
- Malonyl-CoA <=> Dodecanoyl-[acyl-carrier protein]. Malonyl-CoA + Acetyl-CoA <=> Dodecanoyl-[acyl-carrier protein] (R11671). Catalysed by 3-oxoacyl-[acyl-carrier protein] reductase: BJL90_06955, BJL90_16710, BJL90_20655; [acyl-carrier-protein] S-malonyltransferase: BJL90_16715.
- L-Aspartate <=> Oxaloacetate. L-Aspartate + 2-Oxoglutarate <=> Oxaloacetate + L-Glutamate (R00355, EC 2.6.1.1). Catalysed by aspartate aminotransferase: BJL90_16090, BJL90_16190; aspartate aminotransferase: BJL90_02730.
- Phosphoenolpyruvate + Glycerone <=> Pyruvate + Glycerone phosphate (R01012, EC 2.7.1.121). Catalysed by phosphoenolpyruvate---glycerone phosphotransferase subunit DhaK: BJL90_00850.
- Pyruvate <=> Phosphoenolpyruvate. ATP + Pyruvate <=> ADP + Phosphoenolpyruvate (R00200, EC 2.7.1.40). Catalysed by pyruvate kinase: BJL90_01555.
- Pyruvate <=> Acetyl-CoA. Pyruvate + CoA + NAD+ <=> Acetyl-CoA + CO2 + NADH + H+ (R00209, EC 1.2.1.104). Catalysed by dihydrolipoyl dehydrogenase: BJL90_08115, BJL90_11110; pyruvate dehydrogenase E2 component (dihydrolipoyllysine-residue acetyltransferase): BJL90_08110.
- Pyruvate <=> Acetyl-CoA. 2 Reduced ferredoxin + Acetyl-CoA + CO2 + 2 H+ <=> 2 Oxidized ferredoxin + Pyruvate + CoA (R01196, EC 1.2.7.1, 1.2.7.11). Catalysed by pyruvate ferredoxin oxidoreductase alpha subunit: porA (BJL90_08465), BJL90_09065; pyruvate ferredoxin oxidoreductase beta subunit: BJL90_08470, BJL90_09070; pyruvate ferredoxin oxidoreductase delta subunit: BJL90_08460, BJL90_09080; pyruvate ferredoxin oxidoreductase gamma subunit: BJL90_08455, BJL90_09075; 2-oxoglutarate/2-oxoacid ferredoxin oxidoreductase subunit alpha: BJL90_02985, BJL90_04705; 2-oxoglutarate/2-oxoacid ferredoxin oxidoreductase subunit beta: BJL90_02980, BJL90_04700; pyruvate-ferredoxin/flavodoxin oxidoreductase: BJL90_04490, BJL90_04530, BJL90_11055.
- Dopamine <=> 3,4-Dihydroxyphenylacetaldehyde. Dopamine + H2O + Oxygen <=> 3,4-Dihydroxyphenylacetaldehyde + Ammonia + Hydrogen peroxide (R04300, EC 1.4.3.4). Catalysed by monoamine oxidase: BJL90_17285.
- L-Tyrosine <=> 3-(4-Hydroxyphenyl)pyruvate. L-Tyrosine + 2-Oxoglutarate <=> 3-(4-Hydroxyphenyl)pyruvate + L-Glutamate (R00734, EC 2.6.1.1, 2.6.1.9). Catalysed by aspartate aminotransferase: BJL90_16090, BJL90_16190; histidinol-phosphate aminotransferase: BJL90_06380; aspartate aminotransferase: BJL90_02730.
- Dimethylallyl diphosphate <=> tRNA containing 6-isopentenyladenosine. Dimethylallyl diphosphate + tRNA adenine <=> Diphosphate + tRNA containing 6-isopentenyladenosine (R01122, EC 2.5.1.75). Catalysed by tRNA dimethylallyltransferase: BJL90_15735.
- Dimethylallyl diphosphate <=> 1-Hydroxy-2-methyl-2-butenyl 4-diphosphate. Dimethylallyl diphosphate + 2 Oxidized ferredoxin + H2O <=> 1-Hydroxy-2-methyl-2-butenyl 4-diphosphate + 2 Reduced ferredoxin + 2 H+ (R08210, EC 1.17.7.4). Catalysed by 4-hydroxy-3-methylbut-2-en-1-yl diphosphate reductase: BJL90_16125.
- Diacetyl <=> (S)-Acetoin. Diacetyl + NADH + H+ <=> (S)-Acetoin + NAD+ (R09078, EC 1.1.1.304). Catalysed by meso-butanediol dehydrogenase / (S,S)-butanediol dehydrogenase / diacetyl reductase: BJL90_00890.
- 2-Oxoglutarate <=> Succinyl-CoA. 2 Reduced ferredoxin + Succinyl-CoA + CO2 + 2 H+ <=> 2 Oxidized ferredoxin + 2-Oxoglutarate + CoA (R01197, EC 1.2.7.11, 1.2.7.3). Catalysed by 2-oxoglutarate/2-oxoacid ferredoxin oxidoreductase subunit alpha: BJL90_02985, BJL90_04705; 2-oxoglutarate/2-oxoacid ferredoxin oxidoreductase subunit beta: BJL90_02980, BJL90_04700; 2-oxoglutarate ferredoxin oxidoreductase subunit delta: BJL90_02990, BJL90_04710; 2-oxoglutarate ferredoxin oxidoreductase subunit gamma: BJL90_02975, BJL90_04695.
- 2-Oxoglutarate <=> Succinyl-CoA. 2-Oxoglutarate + CoA + NAD+ <=> Succinyl-CoA + CO2 + NADH + H+ (R08549, EC 1.2.1.105). Catalysed by dihydrolipoyl dehydrogenase: BJL90_08115, BJL90_11110.
- L-Glutamate <=> 2-Oxoglutarate. 2 L-Glutamate + NADP+ <=> L-Glutamine + 2-Oxoglutarate + NADPH + H+ (R00114, EC 1.4.1.13). Catalysed by glutamate synthase (NADPH) large chain: BJL90_09545; glutamate synthase (NADPH) small chain: BJL90_06045, gltD (BJL90_12355).
- L-Glutamate <=> L-Glutamyl 5-phosphate. ATP + L-Glutamate <=> ADP + L-Glutamyl 5-phosphate (R00239, EC 2.7.2.11). Catalysed by glutamate 5-kinase: BJL90_08590.
- L-Glutamate <=> N-Acetyl-L-glutamate. Acetyl-CoA + L-Glutamate <=> CoA + N-Acetyl-L-glutamate (R00259, EC 2.3.1.1). Catalysed by glutamate N-acetyltransferase / amino-acid N-acetyltransferase: BJL90_09445.
- N-Acetyl-L-glutamate <=> N-Acetyl-L-glutamate 5-phosphate. ATP + N-Acetyl-L-glutamate <=> ADP + N-Acetyl-L-glutamate 5-phosphate (R02649, EC 2.7.2.8). Catalysed by acetylglutamate kinase: BJL90_09450.
- Uroporphyrinogen I <=> Coproporphyrinogen I. Uroporphyrinogen I <=> Coproporphyrinogen I + 4 CO2 (R04972, EC 4.1.1.37). Catalysed by uroporphyrinogen decarboxylase: BJL90_17490, BJL90_17545.
- 3-Phospho-D-glycerate <=> 3-Phospho-D-glyceroyl phosphate. ATP + 3-Phospho-D-glycerate <=> ADP + 3-Phospho-D-glyceroyl phosphate (R01512, EC 2.7.2.3). Catalysed by phosphoglycerate kinase: BJL90_19720.
- 3-Phospho-D-glycerate <=> 3-Phosphonooxypyruvate. 3-Phospho-D-glycerate + NAD+ <=> 3-Phosphonooxypyruvate + NADH + H+ (R01513, EC 1.1.1.95). Catalysed by D-3-phosphoglycerate dehydrogenase / 2-oxoglutarate reductase: BJL90_02195.
- L-Serine <=> Pyruvate. L-Serine <=> Pyruvate + Ammonia (R00220, EC 4.3.1.17, 4.3.1.19). Catalysed by L-serine dehydratase: BJL90_14060, BJL90_14065; threonine dehydratase: BJL90_09725, BJL90_21105.
- L-Serine <=> O-Phospho-L-serine. O-Phospho-L-serine + H2O <=> L-Serine + Orthophosphate (R00582, EC 3.1.3.3). Catalysed by phosphoserine phosphatase: BJL90_16140.
- O-Phospho-L-serine <=> 3-Phosphonooxypyruvate. O-Phospho-L-serine + 2-Oxoglutarate <=> 3-Phosphonooxypyruvate + L-Glutamate (R04173, EC 2.6.1.52). Catalysed by phosphoserine aminotransferase: BJL90_02725.
- L-Cystathionine <=> L-Homocysteine. L-Cystathionine + H2O <=> L-Homocysteine + Ammonia + Pyruvate (R01286, EC 4.4.1.13). Catalysed by cysteine-S-conjugate beta-lyase: BJL90_18505; cysteine-S-conjugate beta-lyase: BJL90_17615, BJL90_17780.
- L-Homocysteine <=> L-Methionine. 5-Methyltetrahydrofolate + L-Homocysteine <=> Tetrahydrofolate + L-Methionine (R00946, EC 2.1.1.13). Catalysed by 5-methyltetrahydrofolate--homocysteine methyltransferase: BJL90_09180.
- 2-(2'-Methylthio)ethylmalic acid <=> 3-(2'-Methylthio)ethylmalic acid (R08620, EC 4.2.1.170). Catalysed by 3-isopropylmalate/(R)-2-methylmalate dehydratase large subunit: BJL90_10930.
- 2-Oxo-5-methylthiopentanoic acid <=> Homomethionine. 2-Oxo-5-methylthiopentanoic acid + L-Amino acid <=> Homomethionine + 2-Oxo acid (R08622, EC 2.6.1.-). Catalysed by branched-chain amino acid aminotransferase: BJL90_04630, BJL90_07165.
- D-Glycerate <=> 2-Phospho-D-glycerate. D-Glycerate + ATP <=> 2-Phospho-D-glycerate + ADP (R08572, EC 2.7.1.165). Catalysed by glycerate 2-kinase: BJL90_00105.
- 2-Phospho-D-glycerate <=> Phosphoenolpyruvate. 2-Phospho-D-glycerate <=> Phosphoenolpyruvate + H2O (R00658, EC 4.2.1.11). Catalysed by enolase 1/2/3: BJL90_19705.
- 2-Phospho-D-glycerate <=> 3-Phospho-D-glycerate (R01518, EC 5.4.2.12). Catalysed by 2,3-bisphosphoglycerate-independent phosphoglycerate mutase: BJL90_19710.
- Ammonia <=> L-Glutamine. L-Glutamine + H2O <=> L-Glutamate + Ammonia (R00256, EC 6.3.5.5). Catalysed by carbamoyl-phosphate synthase large subunit: BJL90_02165, BJL90_09465, BJL90_12195; carbamoyl-phosphate synthase small subunit: BJL90_02170, BJL90_09460.
- L-Proline <=> (S)-1-Pyrroline-5-carboxylate. L-Proline + NAD+ <=> (S)-1-Pyrroline-5-carboxylate + NADH + H+ (R01248, EC 1.5.1.2). Catalysed by pyrroline-5-carboxylate reductase: BJL90_08595.
- L-Proline <=> (S)-1-Pyrroline-5-carboxylate. L-Proline + NADP+ <=> (S)-1-Pyrroline-5-carboxylate + NADPH + H+ (R01251, EC 1.5.1.2). Catalysed by pyrroline-5-carboxylate reductase: BJL90_08595.
- ATP + Glycerol <=> ADP + sn-Glycerol 3-phosphate (R00847, EC 2.7.1.30). Catalysed by glycerol kinase: BJL90_08780.
- CDP-diacylglycerol <=> Phosphatidylserine. CDP-diacylglycerol + L-Serine <=> CMP + Phosphatidylserine (R01800, EC 2.7.8.8). Catalysed by CDP-diacylglycerol---serine O-phosphatidyltransferase: BJL90_20855.
- Phosphatidylserine <=> Phosphatidylethanolamine. Phosphatidylserine <=> Phosphatidylethanolamine + CO2 (R02055, EC 4.1.1.65). Catalysed by phosphatidylserine decarboxylase: BJL90_02145.
- Phosphatidate <=> CDP-diacylglycerol. CTP + Phosphatidate <=> Diphosphate + CDP-diacylglycerol (R01799, EC 2.7.7.41). Catalysed by phosphatidate cytidylyltransferase: BJL90_16370.
- Phosphatidate <=> 1-Acyl-sn-glycerol 3-phosphate. Phosphatidate + CoA <=> 1-Acyl-sn-glycerol 3-phosphate + Acyl-CoA (R02241, EC 2.3.1.51). Catalysed by 1-acyl-sn-glycerol-3-phosphate acyltransferase: BJL90_10495, BJL90_13285.
- 1,2-Diacyl-sn-glycerol <=> Phosphatidate. ATP + 1,2-Diacyl-sn-glycerol <=> ADP + Phosphatidate (R02240, EC 2.7.1.107). Catalysed by diacylglycerol kinase (ATP): BJL90_17850; diacylglycerol kinase (ATP): BJL90_06285, BJL90_12680.
- L-Glutamate 5-semialdehyde <=> L-Glutamyl 5-phosphate. L-Glutamate 5-semialdehyde + Orthophosphate + NADP+ <=> L-Glutamyl 5-phosphate + NADPH + H+ (R03313, EC 1.2.1.41). Catalysed by glutamate-5-semialdehyde dehydrogenase: BJL90_08585.
- N-Acetyl-L-glutamate 5-semialdehyde <=> N-Acetyl-L-glutamate 5-phosphate. N-Acetyl-L-glutamate 5-semialdehyde + Orthophosphate + NADP+ <=> N-Acetyl-L-glutamate 5-phosphate + NADPH + H+ (R03443, EC 1.2.1.38). Catalysed by N-acetyl-gamma-glutamyl-phosphate reductase: BJL90_09440.
- S-Adenosylmethioninamine + Putrescine <=> Spermidine. S-Adenosylmethioninamine + Putrescine <=> 5'-Methylthioadenosine + Spermidine (R01920, EC 2.5.1.16). Catalysed by spermidine synthase: BJL90_08850.
- sn-Glycerol 3-phosphate <=> Glycerone phosphate. sn-Glycerol 3-phosphate + NAD+ <=> Glycerone phosphate + NADH + H+ (R00842, EC 1.1.1.94). Catalysed by glycerol-3-phosphate dehydrogenase (NAD(P)+): BJL90_17045.
- sn-Glycerol 3-phosphate <=> Glycerone phosphate. sn-Glycerol 3-phosphate + NADP+ <=> Glycerone phosphate + NADPH + H+ (R00844, EC 1.1.1.94). Catalysed by glycerol-3-phosphate dehydrogenase (NAD(P)+): BJL90_17045.
- sn-Glycerol 3-phosphate <=> Glycerone phosphate. sn-Glycerol 3-phosphate + FAD <=> Glycerone phosphate + FADH2 (R00848, EC 1.1.5.3). Catalysed by glycerol-3-phosphate dehydrogenase: BJL90_08785.
- sn-Glycerol 3-phosphate <=> 1-Acyl-sn-glycerol 3-phosphate. Acyl phosphate + sn-Glycerol 3-phosphate <=> 1-Acyl-sn-glycerol 3-phosphate + Orthophosphate (R12241, EC 2.3.1.275). Catalysed by acyl phosphate:glycerol-3-phosphate acyltransferase: BJL90_17050.
- D-Ribulose 5-phosphate <=> D-Xylulose 5-phosphate (R01529, EC 5.1.3.1). Catalysed by ribulose-phosphate 3-epimerase: BJL90_16805.
- D-Fructose 6-phosphate <=> D-Fructose 1,6-bisphosphate. ATP + D-Fructose 6-phosphate <=> ADP + D-Fructose 1,6-bisphosphate (R00756, EC 2.7.1.11). Catalysed by 6-phosphofructokinase 1: BJL90_01560; ATP-dependent phosphofructokinase / diphosphate-dependent phosphofructokinase: BJL90_00840.
- D-Fructose 1,6-bisphosphate <=> Glycerone phosphate + D-Glyceraldehyde 3-phosphate (R01068, EC 4.1.2.13). Catalysed by fructose-bisphosphate aldolase, class II: BJL90_20860.
- D-Glyceraldehyde 3-phosphate <=> Glycerone phosphate (R01015, EC 5.3.1.1). Catalysed by triosephosphate isomerase (TIM): BJL90_19715.
- D-Glyceraldehyde 3-phosphate <=> 3-Phospho-D-glyceroyl phosphate. D-Glyceraldehyde 3-phosphate + Orthophosphate + NAD+ <=> 3-Phospho-D-glyceroyl phosphate + NADH + H+ (R01061, EC 1.2.1.12). Catalysed by glyceraldehyde 3-phosphate dehydrogenase (phosphorylating): BJL90_19725.
- D-Glyceraldehyde 3-phosphate + D-Fructose 6-phosphate <=> D-Erythrose 4-phosphate + D-Xylulose 5-phosphate. D-Fructose 6-phosphate + D-Glyceraldehyde 3-phosphate <=> D-Erythrose 4-phosphate + D-Xylulose 5-phosphate (R01067, EC 2.2.1.1). Catalysed by transketolase: BJL90_00830, BJL90_01970, BJL90_01975.
- D-Glyceraldehyde 3-phosphate + Sedoheptulose 7-phosphate <=> D-Xylulose 5-phosphate + D-Ribose 5-phosphate. Sedoheptulose 7-phosphate + D-Glyceraldehyde 3-phosphate <=> D-Ribose 5-phosphate + D-Xylulose 5-phosphate (R01641, EC 2.2.1.1). Catalysed by transketolase: BJL90_00830, BJL90_01970, BJL90_01975.
- D-Ribose 5-phosphate <=> 5-Phospho-alpha-D-ribose 1-diphosphate. ATP + D-Ribose 5-phosphate <=> AMP + 5-Phospho-alpha-D-ribose 1-diphosphate (R01049, EC 2.7.6.1). Catalysed by ribose-phosphate pyrophosphokinase: BJL90_06095.
- D-Ribose 5-phosphate <=> D-Ribulose 5-phosphate (R01056, EC 5.3.1.6). Catalysed by ribose 5-phosphate isomerase B: BJL90_00855, BJL90_06495.
- D-Glyceraldehyde 3-phosphate + Sedoheptulose 7-phosphate <=> D-Erythrose 4-phosphate + D-Fructose 6-phosphate. Sedoheptulose 7-phosphate + D-Glyceraldehyde 3-phosphate <=> D-Erythrose 4-phosphate + D-Fructose 6-phosphate (R08575, EC 2.2.1.2). Catalysed by transaldolase: BJL90_06415.
- D-Fructose 6-phosphate <=> D-Fructose 1,6-bisphosphate. D-Fructose 1,6-bisphosphate + H2O <=> D-Fructose 6-phosphate + Orthophosphate (R00762, EC 3.1.3.11). Catalysed by fructose-1,6-bisphosphatase II: BJL90_06420, BJL90_06425.
- D-Fructose 6-phosphate <=> D-Fructose 1,6-bisphosphate. Diphosphate + D-Fructose 6-phosphate <=> Orthophosphate + D-Fructose 1,6-bisphosphate (R00764, EC 2.7.1.90). Catalysed by ATP-dependent phosphofructokinase / diphosphate-dependent phosphofructokinase: BJL90_00840.
- L-2-Aminoadipate <=> 2-Oxoadipate. L-2-Aminoadipate + 2-Oxoglutarate <=> 2-Oxoadipate + L-Glutamate (R01939, EC 2.6.1.39). Catalysed by 2-aminoadipate transaminase: BJL90_18620, BJL90_19115.
- 2-Oxoadipate <=> Glutaryl-CoA. 2-Oxoadipate + CoA + NAD+ <=> Glutaryl-CoA + CO2 + NADH + H+ (R01933, EC 1.2.1.-). Catalysed by dihydrolipoyl dehydrogenase: BJL90_08115, BJL90_11110.
- Indole <=> L-Tryptophan. L-Serine + Indole <=> L-Tryptophan + H2O (R00674, EC 4.2.1.20). Catalysed by tryptophan synthase alpha chain: BJL90_07800; tryptophan synthase beta chain: BJL90_07795, BJL90_09610.
- S-Adenosyl-L-methionine <=> S-Adenosylmethioninamine. S-Adenosyl-L-methionine + H+ <=> S-Adenosylmethioninamine + CO2 (R00178, EC 4.1.1.50). Catalysed by S-adenosylmethionine decarboxylase: BJL90_03605, BJL90_15315.
- 2,3,4,5-Tetrahydrodipicolinate <=> N-Acetyl-L-2-amino-6-oxopimelate. 2,3,4,5-Tetrahydrodipicolinate + Acetyl-CoA + H2O <=> N-Acetyl-L-2-amino-6-oxopimelate + CoA (R04364, EC 2.3.1.89). Catalysed by tetrahydrodipicolinate N-acetyltransferase: BJL90_10525.
- L-Arginine <=> L-Citrulline. L-Arginine + H2O <=> L-Citrulline + Ammonia (R00552, EC 3.5.3.6). Catalysed by arginine deiminase: BJL90_12655.
- L-Arginine <=> Agmatine. L-Arginine <=> Agmatine + CO2 (R00566, EC 4.1.1.19). Catalysed by arginine decarboxylase: BJL90_05920, BJL90_06060, BJL90_21065.
- Agmatine <=> Putrescine. Agmatine + H2O <=> Putrescine + Urea (R01157, EC 3.5.3.11). Catalysed by agmatinase: BJL90_08845.
- Prephenate <=> 3-(4-Hydroxyphenyl)pyruvate. Prephenate + NAD+ <=> 3-(4-Hydroxyphenyl)pyruvate + CO2 + NADH + H+ (R01728, EC 1.3.1.12). Catalysed by prephenate dehydrogenase: BJL90_07805.
- Isocitrate <=> 2-Oxoglutarate. Isocitrate + NAD+ <=> 2-Oxoglutarate + CO2 + NADH + H+ (R00709, EC 1.1.1.41). Catalysed by isocitrate dehydrogenase (NAD+): BJL90_08375.
- (S)-Malate <=> Fumarate. (S)-Malate <=> Fumarate + H2O (R01082, EC 4.2.1.2). Catalysed by fumarate hydratase subunit alpha: BJL90_02570, BJL90_05630; fumarate hydratase subunit beta: BJL90_02565, BJL90_05635; fumarate hydratase, class II: aspA (BJL90_00980).
- D-Glucose 1-phosphate <=> alpha-D-Glucose 6-phosphate (R00959, EC 5.4.2.2). Catalysed by phosphoglucomutase: BJL90_06815.
- alpha-D-Glucose 6-phosphate <=> beta-D-Glucose 6-phosphate (R02739, EC 5.3.1.9). Catalysed by glucose-6-phosphate isomerase: BJL90_09920.
- beta-D-Glucose 6-phosphate <=> D-Glucono-1,5-lactone 6-phosphate. beta-D-Glucose 6-phosphate + NADP+ <=> D-Glucono-1,5-lactone 6-phosphate + NADPH + H+ (R02736, EC 1.1.1.363, 1.1.1.49). Catalysed by glucose-6-phosphate 1-dehydrogenase: BJL90_17470.
- 6-Phospho-D-gluconate <=> D-Ribulose 5-phosphate. 6-Phospho-D-gluconate + NADP+ <=> D-Ribulose 5-phosphate + CO2 + NADPH + H+ (R01528, EC 1.1.1.44). Catalysed by 6-phosphogluconate dehydrogenase: BJL90_17475.
- 6-Phospho-D-gluconate <=> D-Ribulose 5-phosphate. 6-Phospho-D-gluconate + NAD+ <=> D-Ribulose 5-phosphate + CO2 + NADH + H+ (R10221, EC 1.1.1.343). Catalysed by 6-phosphogluconate dehydrogenase: BJL90_17475.
- beta-D-Glucose 6-phosphate <=> D-Glucono-1,5-lactone 6-phosphate. beta-D-Glucose 6-phosphate + NAD+ <=> D-Glucono-1,5-lactone 6-phosphate + NADH + H+ (R10907, EC 1.1.1.363). Catalysed by glucose-6-phosphate 1-dehydrogenase: BJL90_17470.
- alpha-D-Glucose 6-phosphate <=> beta-D-Fructose 6-phosphate (R02740, EC 5.3.1.9). Catalysed by glucose-6-phosphate isomerase: BJL90_09920.
- alpha-D-Glucose 6-phosphate <=> D-Fructose 6-phosphate (R13199, EC 5.3.1.9). Catalysed by glucose-6-phosphate isomerase: BJL90_09920.
- D-Glucose 1-phosphate <=> D-Glucose 6-phosphate (R08639, EC 5.4.2.2). Catalysed by phosphoglucomutase: BJL90_06815.
- D-Glucose 6-phosphate <=> D-Glucose. ATP + D-Glucose <=> ADP + D-Glucose 6-phosphate (R00299, EC 2.7.1.2). Catalysed by glucokinase: BJL90_08905.
- D-Glucose 6-phosphate <=> D-Fructose 6-phosphate (R00771, EC 5.3.1.9). Catalysed by glucose-6-phosphate isomerase: BJL90_09920.
- Starch <=> D-Glucose 1-phosphate. Starch + Orthophosphate <=> Amylose + D-Glucose 1-phosphate (R02111, EC 2.4.1.1). Catalysed by glycogen phosphorylase: BJL90_02310; 4-alpha-glucanotransferase: BJL90_02360.
- Starch <=> Maltose + Dextrin. Starch <=> Dextrin + Maltose (R02112, EC 3.2.1.133). Catalysed by cyclomaltodextrinase / maltogenic alpha-amylase / neopullulanase: BJL90_02305.
- Maltodextrin <=> Maltose. Maltodextrin + H2O <=> Maltose (R11262, EC 3.2.1.133). Catalysed by cyclomaltodextrinase / maltogenic alpha-amylase / neopullulanase: BJL90_02305.
- L-Homoserine <=> O-Succinyl-L-homoserine. Succinyl-CoA + L-Homoserine <=> CoA + O-Succinyl-L-homoserine (R01777, EC 2.3.1.46). Catalysed by homoserine O-succinyltransferase/O-acetyltransferase: BJL90_04555.
- O-Succinyl-L-homoserine <=> Succinate + L-Cystathionine. O-Succinyl-L-homoserine + L-Cysteine <=> L-Cystathionine + Succinate (R03260, EC 2.5.1.48). Catalysed by cystathionine gamma-synthase: BJL90_18510.
- L-Threonine <=> Glycine. L-Threonine <=> Glycine + Acetaldehyde (R00751, EC 4.1.2.48). Catalysed by threonine aldolase: BJL90_11760.
- L-Threonine <=> 2-Oxobutanoate. L-Threonine <=> 2-Oxobutanoate + Ammonia (R00996, EC 4.3.1.19). Catalysed by threonine dehydratase: BJL90_09725, BJL90_21105.
- Aminofructose 6-phosphate <=> Iminoerythrose 4-phosphate. Aminofructose 6-phosphate + D-Ribose 5-phosphate <=> Iminoerythrose 4-phosphate + Sedoheptulose 7-phosphate (R06590, EC 2.2.1.1). Catalysed by transketolase: BJL90_00830, BJL90_01970, BJL90_01975.
- AMP <=> ADP. ATP + AMP <=> 2 ADP (R00127, EC 2.7.4.3). Catalysed by adenylate kinase: BJL90_03715.
- IMP <=> 1-(5'-Phosphoribosyl)-5-formamido-4-imidazolecarboxamide. IMP + H2O <=> 1-(5'-Phosphoribosyl)-5-formamido-4-imidazolecarboxamide (R01127, EC 3.5.4.10). Catalysed by phosphoribosylaminoimidazolecarboxamide formyltransferase / IMP cyclohydrolase: BJL90_07565.
- IMP <=> Xanthosine 5'-phosphate. IMP + NAD+ + H2O <=> Xanthosine 5'-phosphate + NADH + H+ (R01130, EC 1.1.1.205). Catalysed by IMP dehydrogenase: BJL90_07485.
- Xanthosine 5'-phosphate <=> Xanthine. Xanthosine 5'-phosphate + Diphosphate <=> Xanthine + 5-Phospho-alpha-D-ribose 1-diphosphate (R02142, EC 2.4.2.22, 2.4.2.8). Catalysed by hypoxanthine phosphoribosyltransferase: BJL90_10855, BJL90_17250; xanthine phosphoribosyltransferase: BJL90_02115.
- Xanthosine 5'-phosphate <=> Xanthosine. Xanthosine 5'-phosphate + H2O <=> Xanthosine + Orthophosphate (R02719, EC 3.1.3.5). Catalysed by 5'/3'-nucleotidase: BJL90_16150.
- Xanthosine <=> Xanthine. Xanthosine + Orthophosphate <=> Xanthine + alpha-D-Ribose 1-phosphate (R02297, EC 2.4.2.1). Catalysed by purine-nucleoside phosphorylase: BJL90_15275, BJL90_15280.
- L-Asparagine <=> L-Aspartate. ATP + L-Aspartate + Ammonia <=> AMP + Diphosphate + L-Asparagine (R00483, EC 6.3.1.1). Catalysed by aspartate--ammonia ligase: BJL90_09730.
- L-Asparagine <=> L-Aspartate. L-Asparagine + H2O <=> L-Aspartate + Ammonia (R00485, EC 3.5.1.1). Catalysed by L-asparaginase: BJL90_13365.
- Sulfate <=> Adenylyl sulfate. ATP + Sulfate <=> Diphosphate + Adenylyl sulfate (R00529, EC 2.7.7.4). Catalysed by bifunctional enzyme CysN/CysC: BJL90_12025; sulfate adenylyltransferase subunit 2: BJL90_12020.
- L-Asparagine <=> L-Aspartate. ATP + L-Aspartate + L-Glutamine + H2O <=> AMP + Diphosphate + L-Asparagine + L-Glutamate (R00578, EC 6.3.5.4). Catalysed by asparagine synthase (glutamine-hydrolysing): BJL90_03545.
- N-Acetylornithine <=> L-Ornithine. N-Acetylornithine + H2O <=> Acetate + L-Ornithine (R00669, EC 3.5.1.16). Catalysed by acetylornithine deacetylase: BJL90_12245.
- Ethanol <=> Acetaldehyde. Ethanol + NAD+ <=> Acetaldehyde + NADH + H+ (R00754, EC 1.1.1.1). Catalysed by S-(hydroxymethyl)glutathione dehydrogenase / alcohol dehydrogenase: BJL90_19825; alcohol dehydrogenase: BJL90_04190, BJL90_19870.
- 5-Phosphoribosylamine <=> 5-Phospho-alpha-D-ribose 1-diphosphate. 5-Phosphoribosylamine + Diphosphate + L-Glutamate <=> L-Glutamine + 5-Phospho-alpha-D-ribose 1-diphosphate + H2O (R01072, EC 2.4.2.14). Catalysed by amidophosphoribosyltransferase: BJL90_07550.
- L-Leucine <=> 4-Methyl-2-oxopentanoate. L-Leucine + 2-Oxoglutarate <=> 4-Methyl-2-oxopentanoate + L-Glutamate (R01090, EC 2.6.1.42). Catalysed by branched-chain amino acid aminotransferase: BJL90_04630, BJL90_07165.
- beta-D-Glucose <=> beta-D-Glucose 6-phosphate. ATP + beta-D-Glucose <=> ADP + beta-D-Glucose 6-phosphate (R01600, EC 2.7.1.2). Catalysed by glucokinase: BJL90_08905.
- Apo-[acyl-carrier protein] <=> Acyl-carrier protein. CoA + Apo-[acyl-carrier protein] <=> Adenosine 3',5'-bisphosphate + Acyl-carrier protein (R01625, EC 2.7.8.7). Catalysed by holo-[acyl-carrier protein] synthase: BJL90_02030, BJL90_06965.
- alpha-D-Glucose <=> alpha-D-Glucose 6-phosphate. ATP + alpha-D-Glucose <=> ADP + alpha-D-Glucose 6-phosphate (R01786, EC 2.7.1.2). Catalysed by glucokinase: BJL90_08905.
- N-Acetylornithine <=> N-Acetyl-L-glutamate 5-semialdehyde. N-Acetylornithine + 2-Oxoglutarate <=> N-Acetyl-L-glutamate 5-semialdehyde + L-Glutamate (R02283, EC 2.6.1.11). Catalysed by acetylornithine/N-succinyldiaminopimelate aminotransferase: BJL90_09455, BJL90_10535.
- (R,R)-Butane-2,3-diol <=> (R)-Acetoin. (R,R)-Butane-2,3-diol + NAD+ <=> (R)-Acetoin + NADH + H+ (R02946, EC 1.1.1.4). Catalysed by (R,R)-butanediol dehydrogenase / meso-butanediol dehydrogenase / diacetyl reductase: BJL90_08070; meso-butanediol dehydrogenase / (S,S)-butanediol dehydrogenase / diacetyl reductase: BJL90_00890.
- (S,S)-Butane-2,3-diol <=> (S)-Acetoin. (S,S)-Butane-2,3-diol + NAD+ <=> (S)-Acetoin + NADH + H+ (R03707, EC 1.1.1.76). Catalysed by meso-butanediol dehydrogenase / (S,S)-butanediol dehydrogenase / diacetyl reductase: BJL90_00890.
- 5-Phosphoribosylamine <=> 5'-Phosphoribosylglycinamide. ATP + 5-Phosphoribosylamine + Glycine <=> ADP + Orthophosphate + 5'-Phosphoribosylglycinamide (R04144, EC 6.3.4.13). Catalysed by phosphoribosylamine---glycine ligase: BJL90_07570.
- 5'-Phosphoribosylglycinamide <=> 5'-Phosphoribosyl-N-formylglycinamide. 10-Formyltetrahydrofolate + 5'-Phosphoribosylglycinamide <=> Tetrahydrofolate + 5'-Phosphoribosyl-N-formylglycinamide (R04325, EC 2.1.2.2). Catalysed by phosphoribosylglycinamide formyltransferase 1: BJL90_07560.
- 5'-Phosphoribosyl-N-formylglycinamide <=> 2-(Formamido)-N1-(5'-phosphoribosyl)acetamidine. ATP + 5'-Phosphoribosyl-N-formylglycinamide + L-Glutamine + H2O <=> ADP + Orthophosphate + 2-(Formamido)-N1-(5'-phosphoribosyl)acetamidine + L-Glutamate (R04463, EC 6.3.5.3). Catalysed by phosphoribosylformylglycinamidine synthase: BJL90_12285.
- 2-(Formamido)-N1-(5'-phosphoribosyl)acetamidine <=> Aminoimidazole ribotide. ATP + 2-(Formamido)-N1-(5'-phosphoribosyl)acetamidine <=> ADP + Orthophosphate + Aminoimidazole ribotide (R04208, EC 6.3.3.1). Catalysed by phosphoribosylformylglycinamidine cyclo-ligase: BJL90_07555.
- Aminoimidazole ribotide <=> 5-Carboxyamino-1-(5-phospho-D-ribosyl)imidazole. ATP + Aminoimidazole ribotide + HCO3- <=> ADP + Orthophosphate + 5-Carboxyamino-1-(5-phospho-D-ribosyl)imidazole (R07404, EC 6.3.4.18). Catalysed by 5-(carboxyamino)imidazole ribonucleotide synthase: BJL90_07535.
- 5-Carboxyamino-1-(5-phospho-D-ribosyl)imidazole <=> 1-(5-Phospho-D-ribosyl)-5-amino-4-imidazolecarboxylate (R07405, EC 5.4.99.18). Catalysed by 5-(carboxyamino)imidazole ribonucleotide mutase: BJL90_07540.
- 1-(5-Phospho-D-ribosyl)-5-amino-4-imidazolecarboxylate <=> 1-(5'-Phosphoribosyl)-5-amino-4-(N-succinocarboxamide)-imidazole. ATP + 1-(5-Phospho-D-ribosyl)-5-amino-4-imidazolecarboxylate + L-Aspartate <=> ADP + Orthophosphate + 1-(5'-Phosphoribosyl)-5-amino-4-(N-succinocarboxamide)-imidazole (R04591, EC 6.3.2.6). Catalysed by phosphoribosylaminoimidazole-succinocarboxamide synthase: BJL90_07545.
- 1-(5'-Phosphoribosyl)-5-amino-4-(N-succinocarboxamide)-imidazole <=> 1-(5'-Phosphoribosyl)-5-amino-4-imidazolecarboxamide. 1-(5'-Phosphoribosyl)-5-amino-4-(N-succinocarboxamide)-imidazole <=> Fumarate + 1-(5'-Phosphoribosyl)-5-amino-4-imidazolecarboxamide (R04559, EC 4.3.2.2). Catalysed by adenylosuccinate lyase: BJL90_16185.
- 1-(5'-Phosphoribosyl)-5-amino-4-imidazolecarboxamide <=> 1-(5'-Phosphoribosyl)-5-formamido-4-imidazolecarboxamide. 10-Formyltetrahydrofolate + 1-(5'-Phosphoribosyl)-5-amino-4-imidazolecarboxamide <=> Tetrahydrofolate + 1-(5'-Phosphoribosyl)-5-formamido-4-imidazolecarboxamide (R04560, EC 2.1.2.3). Catalysed by phosphoribosylaminoimidazolecarboxamide formyltransferase / IMP cyclohydrolase: BJL90_07565.
- meso-2,3-Butanediol <=> (S)-Acetoin. meso-2,3-Butanediol + NAD+ <=> (S)-Acetoin + NADH + H+ (R10504, EC 1.1.1.-). Catalysed by (R,R)-butanediol dehydrogenase / meso-butanediol dehydrogenase / diacetyl reductase: BJL90_08070.
- meso-2,3-Butanediol <=> (R)-Acetoin. meso-2,3-Butanediol + NAD+ <=> (R)-Acetoin + NADH + H+ (R10505, EC 1.1.1.-). Catalysed by meso-butanediol dehydrogenase / (S,S)-butanediol dehydrogenase / diacetyl reductase: BJL90_00890.
- UDP-glucose <=> D-Glucose 1-phosphate. UTP + D-Glucose 1-phosphate <=> Diphosphate + UDP-glucose (R00289, EC 2.7.7.9). Catalysed by UTP--glucose-1-phosphate uridylyltransferase: BJL90_06325, BJL90_06725.
- D-Fructose <=> D-Fructose 6-phosphate. ATP + D-Fructose <=> ADP + D-Fructose 6-phosphate (R00760, EC 2.7.1.4). Catalysed by fructokinase: BJL90_00110.
- Enzyme N6-(dihydrolipoyl)lysine + NAD+ <=> Enzyme N6-(lipoyl)lysine + NADH + H+ (R07618, EC 1.8.1.4). Catalysed by dihydrolipoyl dehydrogenase: BJL90_08115, BJL90_11110.

[Other genes on the map]
- BJL90_17805: pyruvate, phosphate dikinase [K01006; EC 2.7.9.1]
- BJL90_16730: phosphate--acyl-ACP acyltransferase [K03621; EC 2.3.1.274]

[Modules complete in this genome]
- Valine/isoleucine biosynthesis, pyruvate => valine / 2-oxobutanoate => isoleucine (M00019)
- Cysteine biosynthesis, serine => cysteine (M00021)
- Shikimate pathway, phosphoenolpyruvate + erythrose-4P => chorismate (M00022)
- Tryptophan biosynthesis, chorismate => tryptophan (M00023)
- Histidine biosynthesis, PRPP => histidine (M00026)
- Pantothenate biosynthesis, valine/L-aspartate => pantothenate (M00119)
- Threonine biosynthesis, aspartate => homoserine => threonine (M00018)
- Leucine biosynthesis, 2-oxoisovalerate => 2-oxoisocaproate (M00432)
- Heme biosynthesis, archaea, siroheme => heme (M00847)
- dTDP-L-Rha biosynthesis, Glc-1P => dTDP-L-Rha (M00793)
